One subsystem of SRR9220221.asm1 (Gibbons-Lab/2021_microbiome_course_data), a genome-scale metabolic model of an organism or community that the file does not name: 3 reactions and 5 genes.
The model file names no subsystems; reactions are grouped by the subsystem or pathway that their identifiers have in BiGG, VMH, KEGG or MetaCyc, so a group may be only a fragment of its pathway.

1. Dihydrofolate reductase (NAD+), EC 1.5.1.3
   7,8-Dihydrofolate + H+ + NADH → NAD+ + 5,6,7,8-Tetrahydrofolate  (cytosol)
   Genes: k141_231_47 or k141_273_63

2. Glycine cleavage complex, EC 2.1.2.10
   S Aminomethyldihydrolipoylprotein CH6NS2X + 5,6,7,8-Tetrahydrofolate → Dihydrolipolprotein H2S2X + 5,10-Methylenetetrahydrofolate + Ammonium  (cytosol)
   Genes: k141_108_21 or (k141_108_21 and k141_108_22)

3. FGFT_1
   N1-(5-Phospho-D-ribosyl)glycinamide + H2O + 5,10-Methenyltetrahydrofolate → N2-Formyl-N1-(5-phospho-D-ribosyl)glycinamide + 2 H+ + 5,6,7,8-Tetrahydrofolate  (cytosol)
   Genes: k141_140_43

Subsystem: One carbon pool by folate